One subsystem of v4.1.2 (Halion1/dFBA-Y.lipo), a genome-scale metabolic model of Yarrowia lipolytica: 7 reactions and 9 genes.

1. GPI-anchor assembly, step 2, EC 3.5.1.89
   6-(N-acetyl-alpha-D-glucosaminyl)-1-phosphatidyl-1D-myo-inositol + H2O <=> 6-(alpha-D-glucosaminyl)-1-phosphatidyl-1D-myo-inositol + acetate + H+  (endoplasmic reticulum)
   Genes: YALI0E21934g
   Evidence: PMID 10085243
   KEGG R03482
   Note: Reaction included due to orthology with S. cerevisiae gene, added by getModelFromHomology

2. acylation of GPI inositol at 2 position, GPI-anchor assembly, step 3, EC 2.3.-.-
   6-(alpha-D-glucosaminyl)-1-phosphatidyl-1D-myo-inositol + palmitoyl-CoA <=> 6-(alpha-D-glucosaminyl)-O-acyl-1-phosphatidyl-1D-myo-inositol + CoA  (endoplasmic reticulum)
   Genes: YALI0C23793g
   Evidence: PMID 12714589
   Note: Reaction included due to orthology and bidirectional BLAST with S. cerevisiae gene, added by getModelFromHomology

3. GPI-anchor assembly, step 5, EC 2.4.1.-
   6-(alpha-D-glucosaminyl)-O-acyl-1-phosphatidyl-1D-myo-inositol + dolichyl D-mannosyl phosphate <=> 6-O-[alpha-D-mannosyl-(1-4)-alpha-D-glucosaminyl]-O-acyl-1-phosphatidyl-1D-myo-inositol + dolichyl phosphate  (endoplasmic reticulum)
   Genes: YALI0E17391g and YALI0A20922g
   Evidence: PMID 11102867
   Note: Reaction included due to orthology and bidirectional BLAST with S. cerevisiae gene, added by getModelFromHomology, manual curated grRules

4. GPI-anchor assembly, step 6, EC 2.-.-.-
   6-O-[alpha-D-mannosyl-(1-4)-alpha-D-glucosaminyl]-O-acyl-1-phosphatidyl-1D-myo-inositol + phosphatidylethanolamine <=> 6-O-{2-O-[(2-aminoethyl)phosphoryl]-alpha-D-mannosyl-(1-4)-alpha-D-glucosaminyl}-O-acyl-1-phosphatidyl-1D-myo-inositol  (endoplasmic reticulum)
   Genes: YALI0F20570g
   Evidence: PMID 11102867
   Note: Reaction included due to orthology and bidirectional BLAST with S. cerevisiae gene, added by getModelFromHomology

5. GPI-anchor assembly, step 7, EC 2.4.1.-
   dolichyl D-mannosyl phosphate + 6-O-{2-O-[(2-aminoethyl)phosphoryl]-alpha-D-mannosyl-(1-4)-alpha-D-glucosaminyl}-O-acyl-1-phosphatidyl-1D-myo-inositol <=> dolichyl phosphate + 6-O-{alpha-D-mannosyl-(1-6)-2-O-[(2-aminoethyl)phosphoryl]-alpha-D-mannosyl-(1-4)-alpha-D-glucosaminyl}-O-acyl-1-phosphatidyl-1D-myo-inositol  (endoplasmic reticulum)
   Genes: YALI0F11649g
   Evidence: PMID 15623507
   Note: Reaction curated in iYali4.0

6. GPI-anchor assembly, step 8, EC 2.4.1.-
   6-O-{alpha-D-mannosyl-(1-6)-2-O-[(2-aminoethyl)phosphoryl]-alpha-D-mannosyl-(1-4)-alpha-D-glucosaminyl}-O-acyl-1-phosphatidyl-1D-myo-inositol + dolichyl D-mannosyl phosphate <=> 6-O-{alpha-D-mannosyl-(1-2)-alpha-D-mannosyl-(1-6)-2-O-[(2-aminoethyl)phosphoryl]-alpha-D-mannosyl-(1-4)-alpha-D-glucosaminyl}-O-acyl-1-phosphatidyl-1D-myo-inositol  (endoplasmic reticulum)
   Genes: YALI0D04202g
   Evidence: PMID 11102867
   Note: Reaction included due to orthology with S. cerevisiae gene, added by getModelFromHomology

7. GPI-anchor assembly, step 9, EC 2.-.-.-
   6-O-{alpha-D-mannosyl-(1-2)-alpha-D-mannosyl-(1-6)-2-O-[(2-aminoethyl)phosphoryl]-alpha-D-mannosyl-(1-4)-alpha-D-glucosaminyl}-O-acyl-1-phosphatidyl-1D-myo-inositol + phosphatidylethanolamine <=> 6-[6-(2-aminoethylphosphoryl)-alpha-mannosyl-(1-6)-2-(2-aminoethylphosphoryl)-alpha-mannosyl-(1-6)-alpha-2-(2-aminoethylphosphoryl)mannosyl-(1-4)-alpha-glucosaminyl]-O-acyl-1-phosphatidyl-1D-myo-inositol + diglyceride  (endoplasmic reticulum)
   Genes: YALI0E03960g or YALI0E12089g
   Evidence: PMID 10793139
   Note: Reaction included due to orthology with S. cerevisiae gene, added by getModelFromHomology

Genes: YALI0C23793g, YALI0E21934g, YALI0E17391g, YALI0A20922g, YALI0F20570g, YALI0F11649g, YALI0D04202g, YALI0E03960g, YALI0E12089g

Subsystem: Glycosylphosphatidylinositol (GPI)-anchor biosynthesis